De Novo Triacylglycerol Biosynthesis TG(i-24:0/13:0/a-13:0) (SMP0104395, PW105435)

Organism: Mus musculus
Category: Metabolic

Description
A triglyceride (TG, triacylglycerol, TAG, or triacylglyceride) is an ester derived from glycerol and three fatty acids. Triglycerides are the main constituents of body fat in humans and other animals, as well as vegetable fat. They are also present in the blood to enable the bidirectional transference of adipose fat and blood glucose from the liver, and are a major component of human skin oils (Wikipedia). De novo biosynthesis of triglycerides is also known as the phosphatidic acid pathway, and it is mainly associated with the liver and adipose tissue. All membrane-localized enzymes are coloured dark green in the image. First, dihydroxyacetone phosphate (or glycerone phosphate) from glycolysis is used by the cytosolic enzyme glycerol-3-phosphate dehydrogenase [NAD(+)] to synthesize sn-glycerol 3-phosphate. Second, the mitochondrial outer membrane enzyme glycerol-3-phosphate acyltransferase esterifies an acyl-group to the sn-1 position of sn-glycerol 3-phosphate to form 1-acyl-sn-glycerol 3-phosphate (lysophosphatidic acid or LPA). The next three steps are localized to the endoplasmic reticulum membrane. The enzyme 1-acyl-sn-glycerol-3-phosphate acyltransferase converts LPA into phosphatidic acid (1,2-diacyl-sn-glycerol 3-phosphate) by esterifying an acyl-group to the sn-2 position of the glycerol backbone. Next, magnesium-dependent phosphatidate phosphatase catalyzes the conversion of phosphatidic acid into diacylglycerol. Last, the enzyme diacylglycerol O-acyltransferase synthesizes triacylglycerol from diacylglycerol and a fatty acyl-CoA.

Proteins
Diacylglycerol O-acyltransferase 1 (Dgat1, Q9Z2A7); Glycerol-3-phosphate acyltransferase 1, mitochondrial (Gpam, Q61586); Phosphatidate phosphatase LPIN1 (Lpin1, Q91ZP3); 1-acyl-sn-glycerol-3-phosphate acyltransferase beta (Agpat2, Q8K3K7); Glycerol-3-phosphate dehydrogenase [NAD(+)], cytoplasmic (Gpd1, P13707)

Metabolites
Anteisotridecanoyl-CoA; Coenzyme A; DG(i-24:0/13:0/0:0); Dihydroxyacetone phosphate; Glycerol 3-phosphate; Hydrogen Ion; Isotetracosanoyl-CoA; LPA(i-24:0/0:0); NAD; NADH; PA(i-24:0/13:0); Phosphate; TG(i-24:0/13:0/a-13:0); Tridecanoyl-CoA; Water

Reactions and transport
1. NADH + Dihydroxyacetone phosphate + Hydrogen Ion => NAD + Glycerol 3-phosphate; catalysed by Glycerol-3-phosphate dehydrogenase [NAD(+)], cytoplasmic (Gpd1)
2. Isotetracosanoyl-CoA + Glycerol 3-phosphate => Coenzyme A + LPA(i-24:0/0:0); catalysed by Glycerol-3-phosphate acyltransferase 1, mitochondrial (Gpam)
3. Transport: LPA(i-24:0/0:0) [Mitochondrial Outer Membrane] => LPA(i-24:0/0:0) [Endoplasmic Reticulum Membrane]
4. Tridecanoyl-CoA + LPA(i-24:0/0:0) => Coenzyme A + PA(i-24:0/13:0); catalysed by 1-acyl-sn-glycerol-3-phosphate acyltransferase beta (Agpat2)
5. Water + PA(i-24:0/13:0) => Phosphate + DG(i-24:0/13:0/0:0); catalysed by Phosphatidate phosphatase LPIN1 (Lpin1)
6. Anteisotridecanoyl-CoA + DG(i-24:0/13:0/0:0) => Coenzyme A + TG(i-24:0/13:0/a-13:0); catalysed by Diacylglycerol O-acyltransferase 1 (Dgat1)

Linked pathways
Glycolysis via Dihydroxyacetone phosphate